allComparisonData (diCenzo-GC/Tn-Core): Lysine biosynthesis
Organism: an organism or community that the file does not name
8 reactions and 7 genes.
The model file names no subsystems; reactions are grouped by the subsystem or pathway that their identifiers have in BiGG, VMH, KEGG or MetaCyc, so a group may be only a fragment of its pathway.

reaction | equation | compartment | EC | gene rule | PMID
Succinyl-CoA:2,3,4,5-tetrahydropyridine-2,6-dicarboxylate | H2O + Succinyl-CoA + tetrahydrodipicolinate <=> CoA + N-Succinyl-L-2-amino-6-oxopimelate | cytosol | 2.3.1.117 | smc01732 | -
N-Succinyl-L-2,6-diaminoheptanedioate:2-ocoglytarate | L-Glutamate + N-Succinyl-L-2-amino-6-oxopimelate => 2-Oxoglutarate + N-Succinyl-L-2,6-diaminopimelate | cytosol | 2.6.1.17 | unknown gene | -
N-Succinyl-LL-2,6-diaminoheptanedioate amidohydrolase | H2O + N-Succinyl-L-2,6-diaminopimelate <=> Succinate + LL-2,6-Diaminopimelate | cytosol | 3.5.1.18 | smc01096 | -
LL-2,6-Diaminoheptanedioate 2-epimerase | LL-2,6-Diaminopimelate <=> meso-2,6-Diaminopimelate | cytosol | 5.1.1.7 | smc03856 | -
UDP-N-acetylmuramoyl-L-alanyl-D-glutamate:meso-2,6- | ATP + meso-2,6-Diaminopimelate + UDP-N-acetylmuramoyl-L-alanyl-D-glutamate => H+ + ADP + Phosphate + UDP-N-acetylmuramoyl-L-alanyl-D-gamma-glutamyl-meso-2-6-diaminopimelate | cytosol | 6.3.2.13 | smc01861 | -
UDP-N-acetylmuramoyl-L-alanyl-D-glutamyl-meso-2,6- | ATP + UDP-N-acetylmuramoyl-L-alanyl-D-gamma-glutamyl-meso-2-6-diaminopimelate + Ala-Ala => H+ + ADP + Phosphate + UDP-N-acetylmuramoyl-L-alanyl-D-glutamyl-6-carboxy-L-lysyl-D-alanyl- D-alanine | cytosol | 6.3.2.10, 6.3.2.15 | smc01862 | -
meso-2,6-Diaminoheptanedioate carboxy-lyase | H+ + meso-2,6-Diaminopimelate => CO2 + L-Lysine | cytosol | 4.1.1.20 | smc00723 | -
2,3,4,5-Tetrahydrodipicolinate:NADP+ oxidoreductase | NADP + tetrahydrodipicolinate <=> H+ + NADPH + Dihydrodipicolinate | cytosol | 1.3.1.26 | smc02837 | -

Genes: smc01862, smc03856, smc01096, smc01861, smc00723, smc01732, smc02837